One subsystem of Path2Models BMID000000142814, a genome-scale metabolic model of Escherichia coli APEC O78: 13 reactions and 11 genes.
The model assigns no subsystems; reactions are grouped by the KEGG pathway of their KEGG reaction, so a group may be only a fragment of its pathway. Arrows are two-way because the pipeline did not curate directions.

reaction | equation | compartment | EC | gene rule | PMID
O3-acetyl-L-serine:hydrogen-sulfide 2-amino-2-carboxyethyltransferase | acetate + L-cysteine zwitterion <=> O-acetyl-L-serine zwitterion + hydrogen sulfide | intracellular | 2.5.1.47, 2.5.1.49, 2.5.1.65, 4.2.99.8 | APECO78_15805 or APECO78_15835 | -
acetyl-CoA:L-serine O-acetyltransferase | CoA + O-acetyl-L-serine zwitterion <=> acetyl-CoA(4-) + L-serine | intracellular | 2.3.1.30 | APECO78_21880 | -
hydrogen-sulfide:NADP+ oxidoreductase | 3 H2O + 3 NADP(+) + hydrogen sulfide <=> 3 H(+) + 3 NADPH + HSO(3)(-) | intracellular | 1.8.1.2, 1.8.2.2 | APECO78_17425 or APECO78_17430 | -
Taurine, 2-oxoglutarate:O2 oxidoreductase (sulfite-forming) | CO(2) + ammonioacetaldehyde + succinate(2-) + HSO(3)(-) <=> 2-oxoglutarate + taurine + dioxygen | intracellular | 1.14.11.17 | APECO78_05345 | -
adenosine 3',5'-bisphosphate,sulfite:oxidized-thioredoxin oxidoreductase (3'-phosphoadenosine-5'-phosphosulfate -forming) | H(+) + thioredoxin disulfide + adenosine 3',5'-bisphosphate + HSO(3)(-) <=> thioredoxin + 3'-phosphoadenosine-5'-phosphosulfate | intracellular | 1.8.4.8 | APECO78_17420 | -
ATP:adenylylsulfate 3'-phosphotransferase | H(+) + 3'-phosphoadenosine-5'-phosphosulfate + ADP <=> adenosine 5'-phosphosulfate + ATP | intracellular | 2.7.1.25 | APECO78_17340 or APECO78_02050 | -
ATP:sulfate adenylyltransferase | H(+) + ATP + sulfate <=> diphosphate(3-) + adenosine 5'-phosphosulfate | intracellular | 2.7.7.4 | APECO78_17350 | -
3'-Phospho-5'-adenylyl sulfate 3'-phosphohydrolase | H2O + 3'-phosphoadenosine-5'-phosphosulfate <=> adenosine 5'-phosphosulfate + phosphate | intracellular | 3.1.3.7 | APECO78_02050 or APECO78_17340 | -
ADP:sulfate adenylyltransferase | H(+) + sulfate + ADP <=> adenosine 5'-phosphosulfate + phosphate | intracellular | 2.7.7.5 | APECO78_17350 | -
Adenylylsulfate sulfohydrolase | H2O + adenosine 5'-phosphosulfate <=> 2 H(+) + AMP + sulfate | intracellular | 3.6.2.1 | APECO78_17350 | -
Hydrogen-sulfide:ferredoxin oxidoreductase | 8 H(+) + 3 reduced ferredoxin + HSO(3)(-) <=> 3 oxidized ferredoxin + 3 H2O + hydrogen sulfide | intracellular | 1.8.7.1 | APECO78_17425 or APECO78_17430 | -
hydrogen-sulfide:acceptor oxidoreductase | 3 H2O + hydrogen sulfide + an oxidized electron acceptor <=> 6 H(+) + AH2 + HSO(3)(-) | intracellular | 1.8.99.1 | APECO78_17425 or APECO78_17430 | -
Succinyl-CoA:L-homoserine O-succinyltransferase | CoA + O-succinyl-L-homoserinate(1-) <=> L-homoserine zwitterion + succinyl-CoA(5-) | intracellular | 2.3.1.46 | APECO78_00810 | -

Genes: APECO78_17350, APECO78_17340, APECO78_02050, APECO78_15805, APECO78_15835, APECO78_21880, APECO78_00810, APECO78_05345, APECO78_17420, APECO78_17425, APECO78_17430

Subsystem: Sulfur metabolism